Riboflavin metabolism - Escherichia coli W
KEGG pathway elw00740
Organism: Escherichia coli W (Prokaryotes > Bacteria > Enterobacteria > Escherichia)
Projected from a reference pathway through KEGG orthologs, so not all of it need apply to this organism.
Class: Metabolism > Metabolism of cofactors and vitamins

Riboflavin biosynthesis, plants and bacteria, GTP => riboflavin/FMN/FAD (module M00125, complete in this genome):
Step 1: GTP => 2,5-Diamino-6-(5-phospho-D-ribosylamino)pyrimidin-4(3H)-one. GTP + 4 H2O <=> Formate + 2,5-Diamino-6-(5-phospho-D-ribosylamino)pyrimidin-4(3H)-one + 2 Orthophosphate (R00425, EC 3.5.4.25). Catalysed by GTP cyclohydrolase II: ribA (ECW_m1371).
Step 2: 2,5-Diamino-6-(5-phospho-D-ribosylamino)pyrimidin-4(3H)-one => 5-Amino-6-(5'-phosphoribosylamino)uracil. 2,5-Diamino-6-(5-phospho-D-ribosylamino)pyrimidin-4(3H)-one + H2O <=> 5-Amino-6-(5'-phosphoribosylamino)uracil + Ammonia (R03459, EC 3.5.4.26). Catalysed by diaminohydroxyphosphoribosylaminopyrimidine deaminase / 5-amino-6-(5-phosphoribosylamino)uracil reductase: ribD (ECW_m0483).
Step 3: 5-Amino-6-(5'-phosphoribosylamino)uracil => 5-Amino-6-(5'-phospho-D-ribitylamino)uracil. 5-Amino-6-(5'-phospho-D-ribitylamino)uracil + NADP+ <=> 5-Amino-6-(5'-phosphoribosylamino)uracil + NADPH + H+ (R03458, EC 1.1.1.193). Catalysed by diaminohydroxyphosphoribosylaminopyrimidine deaminase / 5-amino-6-(5-phosphoribosylamino)uracil reductase: ribD.
Step 4: 5-Amino-6-(5'-phospho-D-ribitylamino)uracil => 5-Amino-6-(1-D-ribitylamino)uracil. 5-Amino-6-(5'-phospho-D-ribitylamino)uracil + H2O <=> 5-Amino-6-(1-D-ribitylamino)uracil + Orthophosphate (R07280, EC 3.1.3.104). Catalysed by FMN hydrolase / 5-amino-6-(5-phospho-D-ribitylamino)uracil phosphatase: ybjI (ECW_m0902); FMN hydrolase / 5-amino-6-(5-phospho-D-ribitylamino)uracil phosphatase: yigB (ECW_m4113).
Step 5: New starting compound: D-Ribulose 5-phosphate => L-3,4-Dihydroxybutan-2-one 4-phosphate. D-Ribulose 5-phosphate <=> L-3,4-Dihydroxybutan-2-one 4-phosphate + Formate (R07281, EC 4.1.99.12). Catalysed by 3,4-dihydroxy 2-butanone 4-phosphate synthase: ribB (ECW_m3307).
Step 6: 5-Amino-6-(1-D-ribitylamino)uracil + L-3,4-Dihydroxybutan-2-one 4-phosphate => 6,7-Dimethyl-8-(D-ribityl)lumazine. 5-Amino-6-(1-D-ribitylamino)uracil + L-3,4-Dihydroxybutan-2-one 4-phosphate <=> 6,7-Dimethyl-8-(D-ribityl)lumazine + 2 H2O + Orthophosphate (R04457, EC 2.5.1.78). Catalysed by 6,7-dimethyl-8-ribityllumazine synthase: ribE (ECW_m0484).
Step 7: 6,7-Dimethyl-8-(D-ribityl)lumazine => Riboflavin. 2 6,7-Dimethyl-8-(D-ribityl)lumazine <=> Riboflavin + 5-Amino-6-(1-D-ribitylamino)uracil (R00066, EC 2.5.1.9). Catalysed by riboflavin synthase: ribC (ECW_m1829).
Step 8: Riboflavin => FMN. ATP + Riboflavin <=> ADP + FMN (R00549, EC 2.7.1.26). Catalysed by riboflavin kinase / FMN adenylyltransferase: ribF (ECW_m0024).
Step 9: FMN => FAD. ATP + FMN <=> Diphosphate + FAD (R00161, EC 2.7.7.2). Catalysed by riboflavin kinase / FMN adenylyltransferase: ribF.

Further reactions:
  FMN => Riboflavin. FMN + H2O <=> Riboflavin + Orthophosphate (R00548, EC 3.1.3.102, 3.1.3.2). Catalysed by 4-phytase / acid phosphatase: appA (ECW_m1091); acid phosphatase (class B): aphA (ECW_m4420); FMN hydrolase / 5-amino-6-(5-phospho-D-ribitylamino)uracil phosphatase: ybjI; FMN hydrolase / 5-amino-6-(5-phospho-D-ribitylamino)uracil phosphatase: yigB.
  Riboflavin => Reduced riboflavin. Reduced riboflavin + NADP+ <=> Riboflavin + NADPH + H+ (R05707, EC 1.5.1.41). Catalysed by NAD(P)H-flavin reductase: fre (ECW_m4144).
  FMN => Reduced FMN. Reduced FMN + NAD+ <=> FMN + NADH + H+ (R05705, EC 1.5.1.36, 1.5.1.41). Catalysed by flavin reductase (NADH): hpaC (ECW_m4704); NAD(P)H-flavin reductase: fre.
  Dimethylallyl phosphate + Reduced FMN => Prenylated FMNH2. Dimethylallyl phosphate + Reduced FMN <=> Prenylated FMNH2 + Orthophosphate (R11225, EC 2.5.1.129). Catalysed by flavin prenyltransferase: ubiX (ECW_m2500), ECW_m2945.
  FMN => Reduced FMN. Reduced FMN + NADP+ <=> FMN + NADPH + H+ (R05706, EC 1.5.1.38). Catalysed by FMN reductase: ssuE (ECW_m1047).
  Riboflavin => Reduced riboflavin. Reduced riboflavin + NAD+ <=> Riboflavin + NADH + H+ (R09750, EC 1.5.1.36, 1.5.1.41). Catalysed by flavin reductase (NADH): hpaC; NAD(P)H-flavin reductase: fre.
  FAD => FADH2. FADH2 + NAD+ <=> FAD + NADH + H+ (R09748, EC 1.5.1.36). Catalysed by flavin reductase (NADH): hpaC.
  Dimethylallyl diphosphate => Dimethylallyl phosphate. Dimethylallyl diphosphate + H2O <=> Dimethylallyl phosphate + Orthophosphate (R12896, EC 3.6.1.-). Catalysed by ADP-ribose diphosphatase: nudF (ECW_m3300); phosphatase NudJ: nudJ (ECW_m1242).
  Prenol => Dimethylallyl phosphate. Prenol + ATP <=> Dimethylallyl phosphate + ADP (R12897, EC 2.7.1.-). Catalysed by hydroxyethylthiazole kinase: thiM (ECW_m2305).

Modules complete in this genome:
  Riboflavin biosynthesis, plants and bacteria, GTP => riboflavin/FMN/FAD (M00125)
